Amino sugar and nucleotide sugar metabolism in an organism or community that the file does not name
Subsystem of bin.2 (chinnyy/Gapseq_sponge_MAGs), a genome-scale metabolic model of an organism or community that the file does not name. It holds 4 reactions.
The model file names no subsystems; reactions are grouped by the subsystem or pathway that their identifiers have in BiGG, VMH, KEGG or MetaCyc, so a group may be only a fragment of its pathway.

1. Acetyl-CoA:D-glucosamine-1-phosphate N-acetyltransferase (rxn03638_c0), EC 2.3.1.157
   Acetyl-CoA + D-Glucosamine1-phosphate → H+ + CoA + N-Acetyl-D-glucosamine1-phosphate  (cytosol)

2. UTP:N-acetyl-alpha-D-glucosamine-1-phosphate uridylyltransferase (rxn00293_c0), EC 2.7.7.23
   UTP + N-Acetyl-D-glucosamine1-phosphate ⇌ PPi + UDP-N-acetylglucosamine  (cytosol)

3. Phosphoenolpyruvate:UDP-N-acetyl-D-glucosamine 1-carboxyvinyl-transferase (rxn00461_c0), EC 2.5.1.7
   Phosphoenolpyruvate + UDP-N-acetylglucosamine → Phosphate + UDP-N-acetylglucosamine enolpyruvate  (cytosol)

4. UDP-N-acetylmuramate:NADP+ oxidoreductase (rxn02284_c0), EC 1.3.1.98, 1.1.1.158
   H+ + NADH + UDP-N-acetylglucosamine enolpyruvate → NAD + UDP-MurNAc  (cytosol)